Novobiocin biosynthesis - Staphylococcus pseudintermedius ED99
KEGG pathway sdt00401
Organism: Staphylococcus pseudintermedius ED99 (Prokaryotes > Bacteria > Bacilli > Staphylococcus)
Derived from the reference map by orthology, which does not show that the pathway is active here.
Class: Metabolism > Biosynthesis of other secondary metabolites

[Reactions]
* L-Tyrosine <=> 3-(4-Hydroxyphenyl)pyruvate. L-Tyrosine + 2-Oxoglutarate <=> 3-(4-Hydroxyphenyl)pyruvate + L-Glutamate (R00734, EC 2.6.1.9). Catalysed by histidinol-phosphate aminotransferase: hisC (SPSE_0248), SPSE_2019.
* Prephenate => 3-(4-Hydroxyphenyl)pyruvate. Prephenate + NAD+ <=> 3-(4-Hydroxyphenyl)pyruvate + CO2 + NADH + H+ (R01728, EC 1.3.1.12). Catalysed by prephenate dehydrogenase: tyrA (SPSE_1405).
